Thiamine metabolism in Lactiplantibacillus plantarum
Subsystem of Lactobacillus plantarum strain RI-511 (Tjmoutinho/Lactobacillus), a genome-scale metabolic model of Lactiplantibacillus plantarum. It holds 8 reactions and 7 genes.
The model file names no subsystems; reactions are grouped by the subsystem or pathway that their identifiers have in BiGG, VMH, KEGG or MetaCyc, so a group may be only a fragment of its pathway.

1. ATP:thiamine diphosphotransferase, EC 2.7.6.2
   ATP + Thiamin <-> AMP + TPP + H+  (cytosol)
   Genes: 1590_._374_._peg_._2157

2. ATP:thiamin-phosphate phosphotransferase, EC 2.7.4.16
   ATP + H+ + Thiamine phosphate <-> ADP + TPP  (cytosol)
   Genes: 1590_._374_._peg_._2062

3. Thiamin hydrolase, EC 3.5.99.2
   H2O + Thiamin -> H+ + Toxopyrimidine + 4-Methyl-5--2-hydroxyethyl-thiazole  (cytosol)
   Genes: 1590_._374_._peg_._27

4. ATP:4-amino-5-hydroxymethyl-2-methylpyrimidine 5-phosphotransferase, EC 2.7.1.49
   ATP + Toxopyrimidine <-> ADP + H+ + 4-Amino-5-phosphomethyl-2-methylpyrimidine  (cytosol)
   Genes: 1590_._374_._peg_._208

5. ATP:4-amino-2-methyl-5-phosphomethylpyrimidine phosphotransferase, EC 2.7.4.7
   ATP + H+ + 4-Amino-5-phosphomethyl-2-methylpyrimidine <-> ADP + 4-Amino-2-methyl-5-diphosphomethylpyrimidine  (cytosol)
   Genes: 1590_._374_._peg_._208

6. 2-methyl-4-amino-5-hydroxymethylpyrimidine-diphosphate:4-methyl-5-(2-phosphoethyl)-thiazole 2-methyl-4-aminopyridine-5-methenyltransferase, EC 2.5.1.3
   4-Methyl-5--2-phosphoethyl-thiazole + 4-Amino-2-methyl-5-diphosphomethylpyrimidine <-> PPi + Thiamine phosphate  (cytosol)
   Genes: 1590_._374_._peg_._209

7. ATP:4-methyl-5-(2-hydroxyethyl)-thiazole 2-phosphotransferase, EC 2.7.1.50
   ATP + 4-Methyl-5--2-hydroxyethyl-thiazole <-> ADP + H+ + 4-Methyl-5--2-phosphoethyl-thiazole  (cytosol)
   Genes: 1590_._374_._peg_._207

8. 1-Deoxy-D-xylulose-5-phosphate pyruvate-lyase (carboxylating), EC 2.2.1.7
   Pyruvate + H+ + Glyceraldehyde3-phosphate -> CO2 + 1-deoxy-D-xylulose5-phosphate  (cytosol)
   Genes: 1590_._374_._peg_._2359